PWY-8404 in an organism or community that the file does not name
Subsystem of filtered-Reactions.tbl (DriesClose/Validation-PaRMMoSaHN), a genome-scale metabolic model of an organism or community that the file does not name. It holds 20 reactions and 11 genes.

- 2-Phospho-D-glycerate ⇌ H2O + Phosphoenolpyruvate in the cytosol. 2-phospho-D-glycerate hydro-lyase (phosphoenolpyruvate-forming) (EC 4.2.1.11), encoded by NOEMGP_00515.
- H+ + ADP + Phosphoenolpyruvate → Pyruvate + ATP in the cytosol. ATP:pyruvate 2-O-phosphotransferase (EC 2.7.1.40), encoded by NOEMGP_21165.
- H+ + Phosphoenolpyruvate + GDP → Pyruvate + GTP in the cytosol. GTP:pyruvate 2-O-phosphotransferase (EC 2.7.1.40), encoded by NOEMGP_21165.
- H+ + Phosphoenolpyruvate + CDP → Pyruvate + CTP in the cytosol. CTP:pyruvate 2-O-phosphotransferase (EC 2.7.1.40), encoded by NOEMGP_21165.
- H+ + UDP + Phosphoenolpyruvate → Pyruvate + UTP in the cytosol. UTP:pyruvate 2-O-phosphotransferase (EC 2.7.1.40), encoded by NOEMGP_21165.
- H+ + Phosphoenolpyruvate + IDP → Pyruvate + ITP in the cytosol. ITP:pyruvate 2-O-phosphotransferase (EC 2.7.1.40), encoded by NOEMGP_21165.
- H+ + Phosphoenolpyruvate + dADP → Pyruvate + dATP in the cytosol. dATP:pyruvate 2-O-phosphotransferase (EC 2.7.1.40), encoded by NOEMGP_21165.
- H+ + Phosphoenolpyruvate + dGDP → Pyruvate + dGTP in the cytosol. dGTP:pyruvate 2-O-phosphotransferase (EC 2.7.1.40), encoded by NOEMGP_21165.
- H+ + Phosphoenolpyruvate + NDP → Pyruvate + NTP in the cytosol. NTP:pyruvate O2-phosphotransferase (EC 2.7.1.40), encoded by NOEMGP_21165.
- D-fructose-1,6-bisphosphate ⇌ Glycerone-phosphate + Glyceraldehyde3-phosphate in the cytosol. D-fructose-1,6-bisphosphate D-glyceraldehyde-3-phosphate-lyase (glycerone-phosphate-forming) (EC 4.1.2.13, 4.1.2.7), encoded by NOEMGP_08645 or NOEMGP_14735.
- Glyceraldehyde3-phosphate ⇌ Glycerone-phosphate in the cytosol. D-glyceraldehyde-3-phosphate aldose-ketose-isomerase (EC 5.3.1.1), encoded by NOEMGP_21560.
- Sedoheptulose 1,7-bisphosphate ⇌ Glycerone-phosphate + D-Erythrose4-phosphate in the cytosol. Sedoheptulose 1,7-bisphosphate D-glyceraldehyde-3-phosphate-lyase (EC 4.1.2.13, 4.1.2.7), encoded by NOEMGP_08645 or NOEMGP_14735.
- D-fructose-1-phosphate ⇌ Glycerone-phosphate + D-Glyceraldehyde in the cytosol. D-Fructose 1-phosphate D-glyceraldehyde-3-phosphate-lyase (EC 4.1.2.13, 4.1.2.7), encoded by NOEMGP_08645 or NOEMGP_14735.
- 1,6-di-O-phosphonato-beta-D-fructofuranose ⇌ Glycerone-phosphate + Glyceraldehyde3-phosphate in the cytosol. beta-D-fructose-1,6-bisphosphate D-glyceraldehyde-3-phosphate-lyase (glycerone-phosphate-forming) (EC 4.1.2.13, 4.1.2.7), encoded by NOEMGP_08645 or NOEMGP_14735.
- Phosphate + NAD + Glyceraldehyde3-phosphate ⇌ H+ + NADH + 1,3-Bisphospho-D-glycerate in the cytosol. D-Glyceraldehyde-3-phosphate:NAD+ oxidoreductase(phosphorylating) (EC 1.2.1.12), encoded by NOEMGP_21550.
- ATP + 3-Phosphoglycerate ⇌ ADP + 1,3-Bisphospho-D-glycerate in the cytosol. ATP:3-phospho-D-glycerate 1-phosphotransferase (EC 2.7.2.3), encoded by NOEMGP_21555.
- ATP + D-Glyceraldehyde → H+ + ADP + Glyceraldehyde3-phosphate in the cytosol. ATP:D-glyceraldehyde 3-phosphotransferase (EC 2.7.1.28), encoded by NOEMGP_08125 or NOEMGP_14725.
- H2O + DPG → 2 H+ + Phosphate + 3-Phosphoglycerate in the cytosol. 2,3-bisphospho-D-glycerate 2-phosphohydrolase (EC 5.4.2.11, 3.1.3.13), encoded by NOEMGP_02000.
- 2-Phospho-D-glycerate ⇌ 3-Phosphoglycerate in the cytosol. 2-Phospho-D-glycerate 2,3-phosphomutase (EC 5.4.2.12), encoded by NOEMGP_02000 or NOEMGP_21575.
- 3-Phospho-D-erythronate ⇌ H2O + Phosphoenol-4-deoxy-3-tetrulosonate in the cytosol. 3-Phospho-D-erythronate hydro-lyase (EC 4.2.1.11), encoded by NOEMGP_00515.